Fatty acid elongation in Coxiella burnetii (strain RSA 493 / Nine Mile phase I)
Subsystem of Path2Models BMID000000140303, a genome-scale metabolic model of Coxiella burnetii (strain RSA 493 / Nine Mile phase I). It holds 20 reactions and 4 genes.
The model assigns no subsystems; reactions are grouped by the KEGG pathway of their KEGG reaction, so a group may be only a fragment of its pathway. Arrows are two-way because the pipeline did not curate directions.

1. butanoyl-CoA:acetyl-CoA C-butanoyltransferase (MNXR343_i), EC 2.3.1.155, 2.3.1.16, 2.3.1.9
   CoA + 3-oxohexanoyl-CoA <=> acetyl-CoA(4-) + butanoyl-CoA  (intracellular)
   Genes: CBU_0574 or CBU_0974

2. (S)-hydroxyhexanoyl-CoA:NAD+ oxidoreductase (MNXR2901_i), EC 1.1.1.211, 1.1.1.35
   H(+) + NADH(2-) + 3-oxohexanoyl-CoA <=> (S)-3-hydroxyhexanoyl-CoA + NAD(+)  (intracellular)
   Genes: yfcX [CBU_0576]

3. (S)-Hydroxyhexanoyl-CoA hydro-lyase (MNXR1866_i), EC 4.2.1.-, 4.2.1.17, 4.2.1.74
   H2O + trans-hex-2-enoyl-CoA <=> (S)-3-hydroxyhexanoyl-CoA  (intracellular)
   Genes: yfcX [CBU_0576]

4. (S)-hydroxyoctanoyl-CoA:NAD+ oxidoreductase (MNXR2902_i), EC 1.1.1.211, 1.1.1.35
   H(+) + NADH(2-) + 3-oxooctanoyl-CoA <=> (S)-3-hydroxyoctanoyl-CoA + NAD(+)  (intracellular)
   Genes: yfcX [CBU_0576]

5. (S)-Hydroxyoctanoyl-CoA hydro-lyase (MNXR1867_i), EC 4.2.1.17, 4.2.1.74
   H2O + trans-oct-2-enoyl-CoA <=> (S)-3-hydroxyoctanoyl-CoA  (intracellular)
   Genes: yfcX [CBU_0576]

6. (S)-hydroxydecanoyl-CoA:NAD+ oxidoreductase (MNXR2903_i), EC 1.1.1.211, 1.1.1.35
   H(+) + NADH(2-) + 3-oxodecanoyl-CoA <=> (S)-3-hydroxydecanoyl-CoA + NAD(+)  (intracellular)
   Genes: yfcX [CBU_0576]

7. (S)-Hydroxydecanoyl-CoA hydro-lyase (MNXR1868_i), EC 4.2.1.17, 4.2.1.74
   H2O + trans-dec-2-enoyl-CoA <=> (S)-3-hydroxydecanoyl-CoA  (intracellular)
   Genes: yfcX [CBU_0576]

8. (S)-3-hydroxydodecanoyl-CoA:NAD+ oxidoreductase (MNXR2904_i), EC 1.1.1.211, 1.1.1.35
   H(+) + NADH(2-) + 3-oxolauroyl-CoA <=> (S)-3-hydroxylauroyl-CoA + NAD(+)  (intracellular)
   Genes: yfcX [CBU_0576]

9. (S)-3-Hydroxydodecanoyl-CoA hydro-lyase (MNXR1869_i), EC 4.2.1.17, 4.2.1.74
   H2O + trans-dodec-2-enoyl-CoA(4-) <=> (S)-3-hydroxylauroyl-CoA  (intracellular)
   Genes: yfcX [CBU_0576]

10. (S)-3-Hydroxytetradecanoyl-CoA:NAD+ oxidoreductase (MNXR2905_i), EC 1.1.1.211, 1.1.1.35
   H(+) + NADH(2-) + 3-oxotetradecanoyl-CoA <=> (S)-3-hydroxytetradecanoyl-CoA + NAD(+)  (intracellular)
   Genes: yfcX [CBU_0576]

11. (S)-3-Hydroxytetradecanoyl-CoA hydro-lyase (MNXR1870_i), EC 4.2.1.17, 4.2.1.74
   H2O + trans-tetradec-2-enoyl-CoA <=> (S)-3-hydroxytetradecanoyl-CoA  (intracellular)
   Genes: yfcX [CBU_0576]

12. (S)-3-Hydroxyhexadecanoyl-CoA:NAD+ oxidoreductase (MNXR2906_i), EC 1.1.1.211, 1.1.1.35
   H(+) + NADH(2-) + 3-oxopalmitoyl-CoA(4-) <=> NAD(+) + (S)-3-hydroxypalmitoyl-CoA  (intracellular)
   Genes: yfcX [CBU_0576]

13. (S)-3-Hydroxyhexadecanoyl-CoA hydro-lyase (MNXR1871_i), EC 4.2.1.17, 4.2.1.74
   H2O + (E)-hexadec-2-enoyl-CoA <=> (S)-3-hydroxypalmitoyl-CoA  (intracellular)
   Genes: yfcX [CBU_0576]

14. hexadecanoyl-CoA:NADP+ trans-2-oxidoreductase (MNXR14765_i), EC 1.3.1.38, 1.3.1.8
   H(+) + (E)-hexadec-2-enoyl-CoA + NADPH <=> NADP(+) + palmitoyl-CoA  (intracellular)
   Genes: CBU_0573

15. trans-Tetradec-2-enoyl-CoA reductase (MNXR15513_i), EC 1.3.1.38, 1.3.1.8
   H(+) + NADPH + trans-tetradec-2-enoyl-CoA <=> myristoyl-CoA(4-) + NADP(+)  (intracellular)
   Genes: CBU_0573

16. trans-Dodec-2-enoyl-CoA reductase (MNXR15466_i), EC 1.3.1.38, 1.3.1.8
   H(+) + NADPH + trans-dodec-2-enoyl-CoA(4-) <=> lauroyl-CoA(4-) + NADP(+)  (intracellular)
   Genes: CBU_0573

17. trans-Dec-2-enoyl-CoA reductase (MNXR15771_i), EC 1.3.1.38, 1.3.1.8
   H(+) + trans-dec-2-enoyl-CoA + NADPH <=> decanoyl-CoA + NADP(+)  (intracellular)
   Genes: CBU_0573

18. trans-Oct-2-enoyl-CoA reductase (MNXR11079_i), EC 1.3.1.38, 1.3.1.8
   H(+) + NADPH + trans-oct-2-enoyl-CoA <=> octanoyl-CoA(4-) + NADP(+)  (intracellular)
   Genes: CBU_0573

19. trans-Hex-2-enoyl-CoA reductase (MNXR11078_i), EC 1.3.1.38, 1.3.1.8
   H(+) + NADPH + trans-hex-2-enoyl-CoA <=> NADP(+) + hexanoyl-CoA  (intracellular)
   Genes: CBU_0573

20. Palmitoyl-CoA hydrolase (MNXR1988_i), EC 3.1.2.2, 3.1.2.22
   H2O + palmitoyl-CoA <=> H(+) + palmitate + CoA  (intracellular)

Genes: CBU_0574, CBU_0974, yfcX, CBU_0573